EMBL GEMs Clostridium leptum DSM 753: Aromatic Acid Breakdown
Organism: Clostridium leptum DSM 753
3 reactions and 2 genes.
The model file names no subsystems; reactions are grouped by the subsystem or pathway that their identifiers have in BiGG, VMH, KEGG or MetaCyc, so a group may be only a fragment of its pathway.

- H+ [periplasm] + 3 Hydroxyphenylacetic acid [periplasm] => H+ [cytosol] + 3 Hydroxyphenylacetic acid [cytosol]. HPA permease, encoded by WP_003528101.1.
- H+ + NADH + O2 + 3 Hydroxyphenylacetic acid => H2O + NAD+ + 3-4-Dihydroxyphenylacetate in the cytosol. HPA monooxygenase (EC 1.14.14.9), no gene assigned.
- Phenylacetic acid [extracellular space] <=> Phenylacetic acid [periplasm]. Phenylacetic acid transport via outer membrane porin, encoded by WP_003533962.1.

Genes: WP_003528101.1, WP_003533962.1